aerobic respiration I (cytochrome c) in an organism or community that the file does not name
Subsystem of 1_base (AuReMe/MeneVal), a genome-scale metabolic model of an organism or community that the file does not name. It holds 3 reactions and 34 genes.

reaction | equation | compartment | EC | gene rule | PMID
CYTOCHROME-C-OXIDASE-RXN | 8 H+ [cytosol] + dioxygen [cytosol] + 4 a reduced c-type cytochrome [extracellular] => 2 H2O [cytosol] + 4 an oxidized c-type cytochrome [extracellular] + 4 H+ [extracellular] | several | - | (c1733) or (c5414) or (c2943) or (c3316) or (c2159) | -
NADH-DEHYDROG-A-RXN: NADH dehydrogenase I | a ubiquinone [cytosol] + 5 H+ [cytosol] + NADH [cytosol] <=> 4 H+ [extracellular] + NAD+ [cytosol] + an ubiquinol [cytosol] | several | - | (c2819) or (c2828) or (c2822) or (c2827) or (c2829) or (c2817) or (c2824) or (c2825) or (c2826) or (c2818) or (c2821) or (c2823) or (c2820) or (c1382) or (c1002) or (c1364) or (c3713) or (c5299 and c5021) or (c0420) | -
SUCCINATE-DEHYDROGENASE-UBIQUINONE-RXN: Succinate dehydrogenase flavoprotein subunit | a ubiquinone + succinate => an ubiquinol + fumarate | cytosol | - | (c5241) or (c5242) or (c0802) or (c0801) or (c0798) or (c0131) or (c5239) or (c0800) or (c5240) | -

Genes: c1733, c5414, c2943, c3316, c2159, c2819, c2828, c2822, c2827, c2829, c2817, c2824, c2825, c2826, c2818, c2821, c2823, c2820, c1382, c1002, c1364, c3713, c5299, c5021, c0420, c5241, c5242, c0802, c0801, c0798, c0131, c5239, c0800, c5240